all_models_refined (auz107/DS_Lab): Reactions with no subsystem (part 3 of 3)
Organism: Scheffersomyces stipitis
822 reactions and 659 genes.

538. SS0016
   GLU + ACCOA => H + COA + NAGLU  (mitochondrion)
   Genes: PICST_60752

539. SS0014
   NAGLU + ATP => NAGLUP + ADP  (mitochondrion)
   Genes: PICST_55623

540. SS0019
   H + NADPH + NAGLUP => NADP + NAGLUS + PI  (mitochondrion)
   Genes: PICST_55623

541. SS0017
   GLU + NAGLUS => AKG + NAORN  (mitochondrion)
   Genes: PICST_52948

542. SS0119
   AKG + TYR <=> GLU + 4HPP  (mitochondrion)
   Genes: PICST_51039 or PICST_80440

543. SS0028
   GLU + NAORN => NAGLU + ORN  (mitochondrion)
   Genes: PICST_60752

544. SS0144
   AKG + VAL <=> GLU + OMVAL  (mitochondrion)
   Genes: PICST_34985

545. SS0151
   GLU + 4MOP <=> AKG + LEU  (mitochondrion)
   Genes: PICST_34985

546. SS0157
   AKG + ILE <=> GLU + 3MOP  (mitochondrion)
   Genes: PICST_34985

547. SS0266
   AKG + COA + NAD => NADH + SUCCOA + CO2  (mitochondrion)
   Genes: PICST_79721 and PICST_68297 and PICST_69303

548. SS0060
   H + GLY + SUCCOA => COA + ALAV + CO2  (mitochondrion)
   Genes: PICST_89623

549. SS0162
   SUCCOA + ACTAC <=> AACCOA + SUCC  (mitochondrion)
   Genes: PICST_33142

550. SS0267
   COA + ATP + SUCC <=> ADP + PI + SUCCOA  (mitochondrion)
   Genes: PICST_69303 and PICST_66961

551. SS0268
   SUCC + FAD <=> FADH2 + FUM  (mitochondrion)
   Genes: PICST_66251 and PICST_50416 and PICST_35527 and PICST_90476

552. SS0270
   H2O + FUM => MAL  (mitochondrion)
   Genes: PICST_85745 or PICST_74587

553. SS0272
   NAD + MAL <=> H + OAA + NADH  (mitochondrion)
   Genes: PICST_40132 or PICST_66451 or PICST_78343

554. SS0248
   H2O + OAA + PPCOA => H + COA + MCIT  (mitochondrion)
   Genes: PICST_85554

555. SS0246
   MCIT <=> MICIT  (mitochondrion)
   Genes: PICST_43263

556. SS0247
   MICIT => PYR + SUCC  (mitochondrion)
   Genes: PICST_62080

557. SS0152
   PYR + H + OBUT => CO2 + ABUT  (mitochondrion)
   Genes: PICST_44973 and PICST_80460

558. SS0154
   H + NADPH + ABUT => NADP + DHMP  (mitochondrion)
   Genes: PICST_78299

559. SS0153
   DHMP => H2O + 3MOP  (mitochondrion)
   Genes: PICST_75802

560. SS0216
   PYR + COA + NAD => ACCOA + NADH + CO2  (mitochondrion)
   Genes: (PICST_80322 and PICST_68238) and (PICST_81177 or PICST_82614) and PICST_36951

561. SS0261
   H2O + ACCOA + OAA => H + COA + CIT  (mitochondrion)
   Genes: PICST_85554

562. SS0262
   CIT <=> ICIT  (mitochondrion)
   Genes: PICST_85181 or PICST_90724

563. SS0264
   NADP + ICIT => AKG + NADPH + CO2  (mitochondrion)
   Genes: PICST_43870 or PICST_72104

564. SS0276
   AKG + H2O + ACCOA => H + COA + HCIT  (mitochondrion)
   Genes: PICST_28701 or PICST_89386

565. SS0094
   HCIT <=> H2O + HACN  (mitochondrion)
   Genes: PICST_43263

566. SS0087
   H2O + HACN <=> HICIT  (mitochondrion)
   Genes: PICST_88705

567. SS0088
   NAD + HICIT <=> H + NADH + OXAG  (mitochondrion)
   Genes: PICST_50442

568. SS0092
   H + OXAG <=> CO2 + OAP  (mitochondrion)

569. SS0265
   NAD + ICIT => AKG + NADH + CO2  (mitochondrion)
   Genes: PICST_42313 or PICST_91057

570. SS0310
   H2O + ACCOA + OMVAL => H + COA + IPPMAL  (mitochondrion)
   Genes: PICST_68770

571. SS0343
   2 ACCOA => COA + AACCOA  (mitochondrion)
   Genes: PICST_31707

572. SS0345
   ACCOA + ATP + HCO3 <=> H + ADP + PI + MALCOA  (mitochondrion)
   Genes: PICST_81158

573. SS0348
   MALCOA + ACP <=> COA + MALACP  (mitochondrion)
   Genes: PICST_65214

574. SS0392
   3 H + 2 NADPH + MALACP + C120ACP => H2O + 2 NADP + CO2 + ACP + C140ACP  (mitochondrion)
   Genes: PICST_64208

575. SS0347
   ACCOA + ACP <=> COA + ACACP  (mitochondrion)
   Genes: PICST_85125 and PICST_80966

576. SS0430
   9 H + 6 NADPH + ACACP + 3 MALACP => 3 H2O + 6 NADP + 3 CO2 + 3 ACP + C80ACP  (mitochondrion)
   Genes: PICST_64208

577. SS0350
   PPCOA + ACP <=> COA + PPACP  (mitochondrion)
   Genes: PICST_85125 and PICST_80966

578. SS0400
   21 H + 14 NADPH + 7 MALACP + PPACP => 7 H2O + 14 NADP + 7 CO2 + 7 ACP + C170ACP  (mitochondrion)
   Genes: PICST_64208

579. SS0438
   MALCOA + ACP <=> COA + MALACP  (mitochondrion)
   Genes: PICST_65214

580. SS0395
   3 H + 2 NADPH + MALACP + C140ACP => H2O + 2 NADP + CO2 + ACP + C160ACP  (mitochondrion)
   Genes: PICST_64208

581. SS0407
   3 H + 2 NADPH + MALACP + C160ACP => H2O + 2 NADP + CO2 + ACP + C180ACP  (mitochondrion)
   Genes: PICST_64208

582. SS0416
   3 H + 2 NADPH + MALACP + C180ACP => H2O + 2 NADP + CO2 + ACP + C200ACP  (mitochondrion)
   Genes: PICST_64208

583. SS0421
   3 H + 2 NADPH + MALACP + C200ACP => H2O + 2 NADP + CO2 + ACP + C220ACP  (mitochondrion)
   Genes: PICST_64208

584. SS0424
   3 H + 2 NADPH + MALACP + C220ACP => H2O + 2 NADP + CO2 + ACP + C240ACP  (mitochondrion)
   Genes: PICST_64208

585. SS0427
   3 H + 2 NADPH + MALACP + C240ACP => H2O + 2 NADP + CO2 + ACP + C260ACP  (mitochondrion)
   Genes: PICST_64208

586. SS0419
   8 H + 7 NADPH + MALACP + 5 O2 + C180ACP => 11 H2O + 7 NADP + CO2 + ACP + C205ACP  (mitochondrion)
   Genes: PICST_64208

587. SS0410
   4 H + 3 NADPH + MALACP + C160ACP + O2 => 3 H2O + 3 NADP + CO2 + ACP + C181ACP  (mitochondrion)
   Genes: PICST_64208

588. SS0412
   5 H + 4 NADPH + MALACP + C160ACP + 2 O2 => 5 H2O + 4 NADP + CO2 + ACP + C182ACP  (mitochondrion)
   Genes: PICST_64208

589. SS0414
   6 H + 5 NADPH + MALACP + C160ACP + 3 O2 => 7 H2O + 5 NADP + CO2 + ACP + C183ACP  (mitochondrion)
   Genes: PICST_64208

590. SS0398
   4 H + 3 NADPH + MALACP + C140ACP + O2 => 3 H2O + 3 NADP + CO2 + ACP + C161ACP  (mitochondrion)
   Genes: PICST_64208

591. SS0404
   22 H + 15 NADPH + 7 MALACP + PPACP + O2 => 9 H2O + 15 NADP + 7 CO2 + 7 ACP + C171ACP  (mitochondrion)
   Genes: PICST_64208

592. SS0434
   3 H + 2 NADPH + MALACP + C80ACP => H2O + 2 NADP + CO2 + ACP + C100ACP  (mitochondrion)
   Genes: PICST_64208

593. SS0435
   3 H + 2 NADPH + MALACP + C100ACP => H2O + 2 NADP + CO2 + ACP + C120ACP  (mitochondrion)
   Genes: PICST_64208

594. SS0441
   6 H + 4 NADPH + ACACP + 2 MALACP => 2 H2O + 4 NADP + 2 CO2 + 2 ACP + C60ACP  (mitochondrion)
   Genes: PICST_64208

595. SS0403
   H + NADPH + O2 + C170ACP => 2 H2O + NADP + CO2 + ACP + C171ACP  (mitochondrion)
   Genes: PICST_64208

596. SS0253
   2 PYR + H => CO2 + ALAC  (mitochondrion)
   Genes: PICST_44973 and PICST_80460

597. SS0598
   H + NADPH + ALAC => NADP + DHMB  (mitochondrion)
   Genes: PICST_78299

598. SS0599
   DHMB => H2O + OMVAL  (mitochondrion)
   Genes: PICST_75802

599. SS0174
   COA + NAD + OMVAL <=> H + NADH + IBCOA  (mitochondrion)
   Genes: PICST_79721 and PICST_68297 and PICST_69303

600. SS0275
   Q + SUCC <=> QH2 + FUM  (mitochondrion)
   Genes: PICST_66251 and PICST_50416 and PICST_35527 and PICST_90476

601. SS0802
   QH2 + 0.5 O2 => H2O + Q  (mitochondrion)
   Genes: PICST_67332

602. SS0274
   Q + FADH2 => QH2 + FAD  (mitochondrion)
   Genes: PICST_66251 and PICST_50416 and PICST_35527 and PICST_90476

603. SS0807
   H + NADH + Q => NAD + QH2  (mitochondrion)
   Genes: PICST_66598

604. SS0808
   H + NADPH + Q => NADP + QH2  (mitochondrion)
   Genes: PICST_44171 or PICST_53084 or PICST_74654 or PICST_84928

605. SS0273
   NAD + MAL => PYR + NADH + CO2  (mitochondrion)
   Genes: PICST_89732

606. SS0006
   COA + ACAR => ACCOA + CAR  (mitochondrion)
   Genes: PICST_34304

607. SS0011
   GLUGSAL <=> H2O + H + P5C  (mitochondrion)

608. SS0013
   NAD + PRO => 2 H + P5C + NADH  (mitochondrion)
   Genes: PICST_84147

609. SS0018
   H + SAM => DSAM + CO2  (cytosol)
   Genes: PICST_85160

610. SS0032
   H2O + AGM => Urea + PTRSC  (cytosol)
   Genes: PICST_32515 or PICST_55948

611. SS0033
   H2O + NAD + ABUTN => 2 H + NADH + GABA  (mitochondrion)
   Genes: PICST_28221 or PICST_44169 or PICST_29563

612. SS0035
   H2O + SAH => ADN + HCYS  (cytosol)
   Genes: PICST_76463

613. SS0684
   H2O + ADN => AD + RIB  (cytosol)
   Genes: PICST_60105

614. SS0686
   H2O + H + ADN => NH3 + INS  (cytosol)
   Genes: PICST_59156

615. SS0690
   ATP + ADN => ADP + H + AMP  (cytosol)
   Genes: PICST_57331

616. SS0041
   LCYST => CO2 + TAUR  (cytosol)
   Genes: PICST_40180

617. SS0058
   SER + THF <=> H2O + GLY + METTHF  (mitochondrion)
   Genes: PICST_78806

618. SS0064
   H + GLY + LPAM <=> CO2 + ALPRO  (mitochondrion)
   Genes: PICST_75631 and PICST_83560 and PICST_36951

619. SS0065
   THF + ALPRO => METTHF + DHLAM + NH3  (mitochondrion)
   Genes: PICST_75631 and PICST_83560 and PICST_36951

620. SS0066
   NAD + DHLAM <=> H + NADH + LPAM  (mitochondrion)
   Genes: PICST_75631 and PICST_83560 and PICST_36951

621. SS0574
   NADP + METTHF <=> NADPH + METHF  (mitochondrion)
   Genes: PICST_80013

622. SS0573
   H2O + METHF <=> H + 10FTHF  (mitochondrion)
   Genes: PICST_80013

623. SS0578
   H2O + METHF => H + 5FTHF  (mitochondrion)
   Genes: PICST_83560

624. SS0581
   ATP + 5FTHF => ADP + PI + METHF  (mitochondrion)
   Genes: PICST_36098

625. SS0102
   H2O + PAD => NH3 + PAC  (cytosol)
   Genes: PICST_47832 or PICST_88820 or PICST_48268 or PICST_43525 or PICST_87495

626. SS0125
   2 H2O2 => 2 H2O + O2  (cytosol)
   Genes: PICST_40324

627. SS0146
   CBHCAP <=> H2O + PPMAL  (cytosol)
   Genes: PICST_68659

628. SS0147
   NAD + CBHCAP => H + NADH + OICAP  (cytosol)
   Genes: PICST_68561

629. SS0148
   H + OICAP => CO2 + 4MOP  (cytosol)
   Genes: PICST_84005

630. SS0149
   H + OICAP => CO2 + 4MOP  (mitochondrion)
   Genes: PICST_34985

631. SS0167
   COA + NAD + 4MOP <=> H + NADH + IVCOA  (mitochondrion)
   Genes: PICST_79721 and PICST_68297 and PICST_69303

632. SS0155
   THR => NH3 + OBUT  (mitochondrion)
   Genes: PICST_83915

633. SS0165
   H + FAD + IVCOA <=> FADH2 + MCCOA  (cytosol)
   Genes: PICST_33103

634. SS0163
   ATP + HCO3 + MCCOA <=> ADP + 2 H + PI + MGCOA  (cytosol)
   Genes: PICST_28452

635. SS0160
   H2O + MGCOA <=> H3MCOA  (cytosol)
   Genes: PICST_30193 or PICST_32846

636. SS0825
   COA + 2 NADP + MVL <=> 2 H + 2 NADPH + H3MCOA  (cytosol)
   Genes: PICST_72872

637. SS0170
   H + FAD + IBCOA <=> FADH2 + MECOA  (cytosol)
   Genes: PICST_33103

638. SS0173
   H2O + MECOA <=> HIBCOA  (cytosol)
   Genes: PICST_30193 or PICST_32846

639. SS0171
   H2O + HIBCOA <=> COA + H + HIBUT  (cytosol)
   Genes: PICST_30193 or PICST_32846

640. SS0172
   NAD + HIBUT <=> H + NADH + 2MOP  (mitochondrion)
   Genes: PICST_35865

641. SS0175
   COA + NAD + 2MOP => NADH + CO2 + PPCOA  (mitochondrion)
   Genes: PICST_80168

642. SS0180
   H + NADH + LXUL <=> NAD + LAOL  (cytosol)

643. SS0182
   NAD + RIBOL => H + NADH + RL  (cytosol)
   Genes: PICST_36953 or PICST_53846 or PICST_80053

644. SS0181
   ATP + RL => ADP + H + RL5P  (cytosol)
   Genes: PICST_86603

645. SS0249
   NAD + AOL <=> H + NADH + RL  (cytosol)
   Genes: PICST_65696

646. SS0250
   NADP + AOL <=> H + NADPH + RL  (cytosol)
   Genes: PICST_65696

647. SS0183
   NADP + RIBOL => H + NADPH + RL  (cytosol)

648. SS0204
   2PG <=> 3PG  (cytosol)
   Genes: PICST_34127 or PICST_48292 or PICST_70394 or PICST_89865

649. SS0054
   NAD + 3PG => H + NADH + PHP  (cytosol)
   Genes: PICST_87754

650. SS0210
   H2O + NAD + ACAL => 2 H + NADH + AC  (mitochondrion)
   Genes: PICST_28221

651. SS0214
   COA + ATP + AC => ACCOA + AMP + PPi  (mitochondrion)
   Genes: PICST_79135 or PICST_89873

652. SS0212
   H2O + NADP + ACAL => 2 H + NADPH + AC  (mitochondrion)
   Genes: PICST_44169 or PICST_60847

653. SS0224
   ICIT => SUCC + GLX  (cytosol)
   Genes: PICST_62080

654. SS0226
   H2O + FRMD => NH3 + FOR  (cytosol)
   Genes: PICST_28914

655. SS0230
   H + NADH + LXUL <=> NAD + XOL  (cytosol)

656. SS0177
   NAD + XOL <=> H + NADH + XUL  (cytosol)
   Genes: PICST_86924

657. SS0178
   ATP + XUL => ADP + H + XUL5P  (cytosol)
   Genes: PICST_68734

658. SS0179
   H + NADH + XUL => NAD + AOL  (cytosol)
   Genes: PICST_34292

659. SS0233
   H + NADPH + ARAB => NADP + AOL  (cytosol)
   Genes: PICST_48452 or PICST_48294

660. SS0234
   H + NADPH + LARAB => NADP + LAOL  (cytosol)
   Genes: PICST_59568 or PICST_31498 or PICST_32538

661. SS0236
   H2O + MALTR => GLC + MLT  (cytosol)
   Genes: PICST_62666

662. SS0197
   ATP + GLC => ADP + H + G6P  (cytosol)
   Genes: PICST_32526 or PICST_73701 or PICST_85453

663. SS0184
   NADP + G6P => H + NADPH + D6PGL  (cytosol)
   Genes: PICST_85065

664. SS0185
   H2O + D6PGL => H + D6PGC  (cytosol)
   Genes: PICST_60598 or PICST_82104

665. SS0207
   G6P <=> G1P  (cytosol)
   Genes: PICST_77218 or PICST_91072

666. SS0176
   H + G1P + UTP <=> PPi + UDPG  (cytosol)
   Genes: PICST_40866

667. SS0220
   UDPG <=> UDPGAL  (cytosol)
   Genes: PICST_76750

668. SS0291
   UDPG + GAL1P <=> G1P + UDPGAL  (cytosol)
   Genes: PICST_57493

669. SS0327
   UDPG => H + UDP + GLYCOGEN  (cytosol)
   Genes: PICST_81231

670. SS0334
   H2O + GLYCOGEN => GLC  (cytosol)
   Genes: PICST_28187 or PICST_30325 or PICST_33726 or PICST_74319

671. SS0335
   PI + GLYCOGEN => G1P  (cytosol)
   Genes: PICST_72279

672. SS0328
   UDPG + G6P => H + UDP + TRE6P  (cytosol)
   Genes: PICST_41330 and PICST_60441

673. SS0329
   H2O + TRE6P => PI + TRE  (cytosol)
   Genes: PICST_79118

674. SS0337
   H2O + TRE => 2 GLC  (cytosol)
   Genes: PICST_64968 or PICST_80169

675. SS0330
   UDPG => H + UDP + 13GLUCAN  (cytosol)
   Genes: PICST_38184 or PICST_43247 or (PICST_67249 and PICST_86938)

676. SS0333
   H2O + 13GLUCAN => GLC  (cytosol)
   Genes: PICST_28554 or PICST_57025 or PICST_57399 or PICST_61452 or PICST_74722 or PICST_78873 or PICST_89695

677. SS0340
   H2O + UDPG => H + UDP + GLUN  (cytosol)
   Genes: PICST_81231

678. SS0339
   GLUN => H2O + GLYCOGEN  (cytosol)
   Genes: PICST_88710

679. SS0292
   G6P => MI3P  (cytosol)
   Genes: PICST_29246

680. SS0500
   H2O + MI3P => PI + MYOI  (cytosol)
   Genes: PICST_63274

681. SS0290
   H2O + MLT => 2 GLC  (cytosol)
   Genes: PICST_29292 or PICST_42120 or PICST_56703 or PICST_85073 or PICST_60352 or PICST_78743

682. SS0244
   CHIT + H2O => AC + CHITO + H  (extracellular space)
   Genes: PICST_43807

683. SS0319
   H2O + CHITO => GLCN  (extracellular space)

684. SS0252
   H2O + NAD + FALD => 2 H + NADH + FOR  (cytosol)
   Genes: PICST_38880

685. SS0258
   H + NADH + ACAL => NAD + ETH  (mitochondrion)
   Genes: PICST_88760

686. SS0263
   NADP + ICIT => AKG + NADPH + CO2  (cytosol)
   Genes: PICST_43870

687. SS0279
   NAD + FOR => NADH + CO2  (mitochondrion)
   Genes: PICST_33765 or PICST_91526

688. SS0282
   MAN1P <=> MAN6P  (cytosol)
   Genes: PICST_77262

689. SS0283
   H + MAN1P + GTP => PPi + GDPMAN  (cytosol)
   Genes: PICST_74665

690. SS0331
   GDPMAN + DOLP => DOLMANP + GDP  (cytosol)
   Genes: PICST_87591

691. SS0332
   DOLMANP => H + MANNAN + DOLP  (cytosol)
   Genes: PICST_70572 or PICST_53466 or PICST_72313 or PICST_90238

692. SS0317
   H2O + MANNAN => MAN  (cytosol)
   Genes: PICST_84949

693. SS0221
   ATP + MAN => ADP + H + MAN6P  (cytosol)
   Genes: PICST_32526 or PICST_73701 or PICST_85453

694. SS0285
   NAD + MNT => H + NADH + FRU  (cytosol)
   Genes: PICST_31047

695. SS0222
   ATP + FRU => ADP + H + F6P  (cytosol)
   Genes: PICST_32526 or PICST_73701 or PICST_85453

696. SS0286
   NAD + SOT => H + NADH + FRU  (cytosol)
   Genes: PICST_40172

697. SS0289
   H2O + LACT => GLC + GLAC  (cytosol)
   Genes: PICST_30036

698. SS0287
   H + NADPH + GLAC <=> NADP + GALOL  (cytosol)
   Genes: PICST_63050 or PICST_31015 or PICST_88249

699. SS0288
   ATP + GLAC => ADP + H + GAL1P  (cytosol)
   Genes: PICST_82625

700. SS0301
   RMN <=> RMF  (cytosol)

701. SS0302
   NAD + RMF <=> H + NADH + RML  (cytosol)
   Genes: PICST_50944

702. SS0303
   H2O + RML => RNN  (cytosol)
   Genes: PICST_63908

703. SS0304
   RNN => H2O + KDR  (cytosol)
   Genes: PICST_54013

704. SS0320
   2 CHIT + H2O => CHIB  (extracellular space)
   Genes: PICST_91537 or PICST_31390 or PICST_48142 or PICST_68871

705. SS0321
   CHIT + H2O => NAG  (extracellular space)
   Genes: PICST_91537 or PICST_31390 or PICST_48142 or PICST_68871

706. SS0322
   XYLAN => XYL  (extracellular space)
   Genes: PICST_32530 or PICST_35732

707. SS0323
   XYLAN => XYL  (cytosol)
   Genes: PICST_32530 or PICST_35732

708. SS0228
   H + NADPH + XYL => NADP + XOL  (cytosol)
   Genes: PICST_89614

709. SS0229
   H + NADH + XYL => NAD + XOL  (cytosol)
   Genes: PICST_89614

710. SS0325
   3 H2O + 6 CELLU => CELLOT + CELLOB + GLC  (extracellular space)

711. SS0341
   H2O + CELLOB => 2 GLC  (extracellular space)
   Genes: PICST_1541 or PICST_34123 or PICST_41452 or PICST_51227 or PICST_61725 or PICST_89784 or PICST_37797 or PICST_65767

712. SS0324
   H2O + CELLOT => CELLOB + GLC  (extracellular space)

713. SS0326
   CELLU => 13GLUCAN  (extracellular space)
   Genes: PICST_39160 or PICST_39320 or PICST_66312

714. SS0338
   H2O + 13GLUCAN => GLC  (extracellular space)
   Genes: PICST_28554 or PICST_57025 or PICST_57399 or PICST_61452 or PICST_74722 or PICST_78873 or PICST_89695

715. SS0336
   H2O + SUC => GLC + FRU  (cytosol)
   Genes: PICST_29292 or PICST_42120 or PICST_56703 or PICST_85073

716. SS0480
   FAD + GL3P => FADH2 + DHAP  (mitochondrion)
   Genes: PICST_68764 or PICST_41267

717. SS0502
   H + CTP + 0.01 PA <=> 0.01 CDPDG + PPi  (mitochondrion)
   Genes: PICST_78259

718. SS0052
   0.01 CDPDG + SER <=> H + CMP + 0.01 PS  (mitochondrion)
   Genes: PICST_51913

719. SS0504
   H + 0.01 PS => CO2 + 0.01 PE  (mitochondrion)
   Genes: PICST_32693

720. SS0490
   0.01 CDPDG + 0.01 PG => H + CMP + 0.01 CL  (mitochondrion)
   Genes: PICST_52642

721. SS0513
   0.01 CDPDG + GL3P <=> H + CMP + 0.01 PGP  (mitochondrion)
   Genes: PICST_63914

722. SS0491
   H2O + PGP => PI + PG  (mitochondrion)
   Genes: PICST_60679

723. SS0512
   H2O + 0.01 PGP => PI + 0.01 PG  (mitochondrion)

724. SS0556
   SAM + AONA => SAMOB + DANNA  (cytosol)
   Genes: PICST_38592 or PICST_38281

725. SS0558
   ATP + CO2 + DANNA => ADP + 3 H + PI + DTB  (cytosol)
   Genes: PICST_85593

726. SS0557
   DTB + S <=> 2 H + BT  (cytosol)
   Genes: PICST_30955

727. SS0559
   ATP + H + BT => PPi + BTAMP  (cytosol)
   Genes: PICST_69676

728. SS0570
   H2O + GTP => H + FOR + AHTD  (cytosol)
   Genes: PICST_34960

729. SS0562
   3 H2O + AHTD => 2 H + 3 PI + DHP  (cytosol)
   Genes: PICST_43722 or PICST_82654

730. SS0566
   DHP => H + AHHMP + GLAL  (cytosol)
   Genes: PICST_66087

731. SS0571
   ATP + AHHMP => H + AMP + AHHMD  (cytosol)
   Genes: PICST_66087

732. SS0583
   H2O + AHTD => PPi + DHPP  (cytosol)
   Genes: PICST_47969 or PICST_51012 or PICST_85287 or PICST_53653 or PICST_50344 or PICST_15102 or PICST_51353 or PICST_82790

733. SS0584
   H2O + DHPP => H + PI + DHP  (cytosol)
   Genes: PICST_47969 or PICST_51012 or PICST_85287 or PICST_53653 or PICST_50344 or PICST_15102 or PICST_51353 or PICST_82790

734. SS0580
   ATP + 5FTHF => ADP + PI + METHF  (cytosol)
   Genes: PICST_36098

735. SS0582
   ATP + THF + FOR => ADP + PI + 10FTHF  (mitochondrion)
   Genes: PICST_80013

736. SS0585
   H2O + NAD => H + ADPRIB + NICD  (cytosol)

737. SS0586
   H2O + NAD => H + ADPRIB + NICD  (mitochondrion)

738. SS0587
   H2O + NICD <=> NH3 + NICA  (mitochondrion)

739. SS0589
   ATP + RNAM => ADP + H + NMN  (cytosol)
   Genes: PICST_68496

740. SS0594
   ATP + H + NMN => PPi + NAD  (cytosol)
   Genes: PICST_86133

741. SS0590
   ATP + NAD => ADP + H + NADP  (cytosol)
   Genes: PICST_53028 or PICST_87580

742. SS0606
   H + NADPH + AKP => NADP + PANT  (mitochondrion)
   Genes: PICST_54699

743. SS0621
   3 O2 + 2 PPHG => 6 H2O + 2 PPP  (mitochondrion)
   Genes: PICST_55152

744. SS0619
   FE2 + PPP => 2 H + PHEME  (mitochondrion)
   Genes: PICST_36859

745. SS0618
   H2O + FPP + PHEME => PPi + HEMEO  (mitochondrion)
   Genes: PICST_47531

746. SS0620
   NADH + O2 + HEMEO => H2O + NAD + HEMEA  (mitochondrion)
   Genes: PICST_84097

747. SS0624
   2 ALAV => 2 H2O + H + PBG  (cytosol)
   Genes: PICST_54024

748. SS0617
   H2O + 4 PBG => 4 NH3 + HMB  (cytosol)
   Genes: PICST_47071

749. SS0616
   HMB => H2O + UPRG  (cytosol)
   Genes: PICST_59732

750. SS0614
   4 H + UPRG => 4 CO2 + CPP  (cytosol)
   Genes: PICST_46716

751. SS0613
   O2 + 2 H + CPP => 2 H2O + 2 CO2 + PPHG  (cytosol)
   Genes: PICST_64368

752. SS0615
   2 SAM + UPRG => H + 2 SAH + SHCL  (cytosol)
   Genes: PICST_31820

753. SS0622
   NADP + SHCL => H + NADPH + SCL  (cytosol)
   Genes: PICST_63116

754. SS0623
   SCL + FE2 => 3 H + SHEME  (cytosol)
   Genes: PICST_63116

755. SS0625
   H2O + FMN => PI + RIBFLAV  (extracellular space)
   Genes: PICST_46121 or PICST_46975 or PICST_61096 or PICST_83142

756. SS0629
   3 H2O + GTP => 2 H + PPi + FOR + D6RP5P  (cytosol)
   Genes: PICST_30471

757. SS0627
   H2O + H + D6RP5P => NH3 + APRU  (cytosol)
   Genes: PICST_53707

758. SS0633
   H + NADPH + APRU => NADP + APRBU  (cytosol)
   Genes: PICST_53707

759. SS0634
   H2O + APRBU => PI + 4R5AU  (cytosol)
   Genes: PICST_74933 or PICST_82137

760. SS0635
   ATP + RIBFLAV => H + ADP + FMN  (mitochondrion)
   Genes: PICST_50354

761. SS0636
   H + ATP + FMN => PPi + FAD  (mitochondrion)
   Genes: PICST_40011

762. SS0641
   NADP + PYRDX <=> H + NADPH + PL  (cytosol)
   Genes: PICST_59193

763. SS0642
   ATP + PL => ADP + H + PL5P  (cytosol)
   Genes: PICST_31981 or PICST_34206

764. SS0645
   2 H2O + 0.5 O2 + NH3 + PL <=> 2 H2O2 + PDLA  (cytosol)
   Genes: PICST_50793

765. SS0640
   ATP + PDLA => ADP + H + PDLA5P  (cytosol)
   Genes: PICST_31981 or PICST_34206

766. SS0638
   H2O + O2 + PDLA5P => NH3 + H2O2 + PL5P  (cytosol)
   Genes: PICST_50793

767. SS0643
   ATP + PYRDX => ADP + H + P5P  (cytosol)
   Genes: PICST_31981 or PICST_34206

768. SS0644
   O2 + PYRDX => H2O2 + PL  (cytosol)
   Genes: PICST_50793

769. SS0660
   H2O + CMP => R5P + CYTS  (cytosol)

770. SS0763
   H2O + H + CYTS => NH3 + URA  (cytosol)
   Genes: PICST_30000 and PICST_78481 and PICST_77724

771. SS0680
   AMP + GTP <=> ADP + GDP  (mitochondrion)
   Genes: PICST_63834

772. SS0685
   H2O + AMP => AD + R5P  (cytosol)
   Genes: PICST_44059

773. SS0687
   ATP + AMP <=> 2 ADP  (cytosol)
   Genes: PICST_65737

774. SS0688
   ATP + AMP <=> 2 ADP  (mitochondrion)
   Genes: PICST_63834

775. SS0689
   ATP => PPi + cAMP  (cytosol)
   Genes: PICST_67440 and PICST_67704

776. SS0743
   H2O + cAMP => H + AMP  (cytosol)
   Genes: PICST_78746

777. SS0699
   H2O + H + AMP => NH3 + IMP  (cytosol)
   Genes: PICST_40926

778. SS0700
   H2O + ATP => ADP + H + PI  (cytosol)
   Genes: PICST_30157 or PICST_30672 or PICST_31786 or PICST_32083 or PICST_33561 or PICST_33873 or PICST_39246 or PICST_49179 or PICST_54293 or PICST_57110 or PICST_67560 or PICST_83848 or PICST_85147 or PICST_86369 or PICST_88824 or PICST_30460 or PICST_31021 or PICST_75361 or PICST_75213

779. SS0701
   ADP + H + GTP => PI + AGTRP  (cytosol)
   Genes: PICST_48616

780. SS0702
   H + GTP + GDP => PI + GTRP  (cytosol)
   Genes: PICST_48616

781. SS0738
   H2O + GTRP => GTP + GMP  (cytosol)
   Genes: PICST_42119 or PICST_56209

782. SS0713
   H2O + ADP => H + PI + AMP  (cytosol)
   Genes: PICST_75213

783. SS0715
   H2O + GDP => H + PI + GMP  (cytosol)
   Genes: PICST_82228 or PICST_75213

784. SS0717
   ATP + GDP <=> ADP + GTP  (cytosol)
   Genes: PICST_67856

785. SS0718
   ATP + UDP <=> ADP + UTP  (cytosol)
   Genes: PICST_67856

786. SS0742
   H2O + UTP => H + PI + UDP  (cytosol)
   Genes: PICST_75213

787. SS0764
   NH3 + ATP + UTP => ADP + 2 H + PI + CTP  (cytosol)
   Genes: PICST_78143

788. SS0830
   UTP + MVL => H + UDP + PMVL  (cytosol)
   Genes: PICST_40742

789. SS0726
   H2O + UDP => H + PI + UMP  (cytosol)
   Genes: PICST_82228 or PICST_75213

790. SS0731
   H2O + dCMP => PI + DC  (cytosol)
   Genes: PICST_32593 or PICST_47650

791. SS0770
   H2O + H + DC => NH3 + DU  (cytosol)
   Genes: PICST_39066

792. SS0732
   H2O + CMP => PI + CYTD  (cytosol)
   Genes: PICST_32593 or PICST_47650

793. SS0766
   H2O + H + CYTD => NH3 + URI  (cytosol)
   Genes: PICST_39066

794. SS0734
   H2O + dAMP => PI + DA  (cytosol)
   Genes: PICST_32593 or PICST_47650

795. SS0661
   H2O + H + DA => NH3 + DIN  (cytosol)
   Genes: PICST_59156

796. SS0735
   H2O + AMP => PI + ADN  (cytosol)
   Genes: PICST_32593 or PICST_47650

797. SS0736
   H2O + dGMP => PI + DG  (cytosol)
   Genes: PICST_32593 or PICST_47650

798. SS0740
   H2O + GTP => H + PI + GDP  (cytosol)
   Genes: PICST_75213

799. SS0760
   O2 + DOROA => H2O2 + OROA  (cytosol)
   Genes: PICST_55711

800. SS0762
   H + OMP => CO2 + UMP  (cytosol)
   Genes: PICST_50417

801. SS0781
   ATP + ADP + H => PI + ATRP  (cytosol)
   Genes: PICST_48616

802. SS0780
   H2O + ATRP <=> 2 ADP + 2 H  (cytosol)
   Genes: PICST_62390

803. SS0796
   ATP + H + SLF => PPi + APS  (cytosol)
   Genes: PICST_75451

804. SS0790
   ATP + APS => ADP + H + PAPS  (cytosol)
   Genes: PICST_90976

805. SS0810
   NADPH + 2 FERI => H + NADP + 2 FERO  (cytosol)
   Genes: PICST_55602 or PICST_77786

806. SS0814
   H2O + PPi => H + 2 PI  (cytosol)
   Genes: PICST_83097

807. SS0815
   H2O + PPi => H + 2 PI  (mitochondrion)
   Genes: PICST_55811

808. SS0817
   H2O + TMP <=> H + PPPI  (cytosol)

809. SS0816
   AMP + PPPI <=> ADP + PPi  (cytosol)

810. SS0827
   ATP + MVL => ADP + H + PMVL  (cytosol)
   Genes: PICST_40742

811. SS0829
   GTP + MVL => H + GDP + PMVL  (cytosol)
   Genes: PICST_40742

812. SS1000
   H2O + CO2 <=> H + HCO3  (cytosol)

813. SS1001
   H2O + CO2 <=> H + HCO3  (mitochondrion)

814. SS1049
   2 H2O + TPP => H + 2 PI + THM  (extracellular space)

815. SS1051
   H2O + THMP => PI + THM  (extracellular space)

816. SS0312
   2 FERI + DLAC => PYR + 2 FERO  (mitochondrion)
   Genes: PICST_86747 or PICST_89565 or PICST_31583 or PICST_52647

817. SS0804
   2 FERO + H2O2 => 2 H2O + 2 FERI  (mitochondrion)
   Genes: PICST_67176 or PICST_85478

818. SS0315
   2 FERI + LLAC => PYR + 2 FERO  (mitochondrion)
   Genes: PICST_53263 or PICST_80729

819. SS0819
   H + NADPH + 2 FERI => NADP + 2 FERO  (mitochondrion)
   Genes: PICST_55602 or PICST_77786

820. SS0716
   H2O + IDP => H + PI + IMP  (cytosol)
   Genes: PICST_75213 or PICST_72696

821. SS0725
   ATP + IDP <=> ADP + ITP  (cytosol)
   Genes: PICST_67856

822. SS0741
   H2O + ITP => H + PI + IDP  (cytosol)
   Genes: PICST_75213 or PICST_72696